Cardiolipin Biosynthesis CL(16:0/16:1(9Z)/16:1(9Z)/22:6(4Z,7Z,10Z,13Z,16Z,19Z)) (SMP0092542, PW093563)

Organism: Rattus norvegicus
Category: Metabolic

Summary
Cardiolipin (CL) is an important component of the inner mitochondrial membrane where it constitutes about 20% of the total lipid composition. It is essential for the optimal function of numerous enzymes that are involved in mitochondrial energy metabolism (Wikipedia). Cardiolipin biosynthesis occurs mainly in the mitochondria, but there also exists an alternative synthesis route for CDP-diacylglycerol that takes place in the endoplasmic reticulum. This second route may supplement this pathway. All membrane-localized enzymes are coloured dark green in the image. First, dihydroxyacetone phosphate (or glycerone phosphate) from glycolysis is used by the cytosolic enzyme glycerol-3-phosphate dehydrogenase [NAD(+)] to synthesize sn-glycerol 3-phosphate. Second, the mitochondrial outer membrane enzyme glycerol-3-phosphate acyltransferase esterifies an acyl-group to the sn-1 position of sn-glycerol 3-phosphate to form 1-acyl-sn-glycerol 3-phosphate (lysophosphatidic acid or LPA). Third, the enzyme 1-acyl-sn-glycerol-3-phosphate acyltransferase converts LPA into phosphatidic acid (PA or 1,2-diacyl-sn-glycerol 3-phosphate) by esterifying an acyl-group to the sn-2 position of the glycerol backbone. PA is then transferred to the inner mitochondrial membrane to continue cardiolipin synthesis. Fourth, magnesium-dependent phosphatidate cytidylyltransferase catalyzes the conversion of PA into CDP-diacylglycerol. Fifth, CDP-diacylglycerol--glycerol-3-phosphate 3-phosphatidyltransferase synthesizes phosphatidylglycerophosphate (PGP). Sixth, phosphatidylglycerophosphatase and protein-tyrosine phosphatase dephosphorylates PGP to form phosphatidylglycerol (PG). Last, cardiolipin synthase catalyzes the synthesis of cardiolipin by transferring a phosphatidyl group from a second CDP-diacylglycerol to PG. It requires a divalent metal cation cofactor.

Proteins
Phosphatidate cytidylyltransferase (Cds2, G3V8W2); Phosphatidylglycerophosphatase and protein-tyrosine phosphatase 1 (Ptpmt1, G3V7B6); CDP-diacylglycerol--glycerol-3-phosphate 3-phosphatidyltransferase (Pgs1, D4A5W8); Cardiolipin synthase (CMP-forming) (Crls1, Q5U2V5); Glycerol-3-phosphate dehydrogenase [NAD(+)] (Gpd1l, D3ZAP9); Glycerol-3-phosphate acyltransferase 2, mitochondrial (Gpat2, D3ZI76); 1-acylglycerol-3-phosphate O-acyltransferase 1

Metabolites
CDP-DG(16:0/16:1(9Z)); CDP-DG(16:1(9Z)/22:6(4Z,7Z,10Z,13Z,16Z,19Z)); CL(16:0/16:1(9Z)/16:1(9Z)/22:6(4Z,7Z,10Z,13Z,16Z,19Z)); Coenzyme A; Cytidine monophosphate; Cytidine triphosphate; Dihydroxyacetone phosphate; Glycerol 3-phosphate; Hydrogen Ion; LPA(16:0/0:0); NAD; NADH; PA(16:0/16:1(9Z)); PG(16:0/16:1(9Z)); PGP(16:0/16:1(9Z)); Palmitoleyl-CoA; Palmityl-CoA; Phosphate; Pyrophosphate; Water

Reactions
1. NADH + Dihydroxyacetone phosphate + Hydrogen Ion => NAD + Glycerol 3-phosphate; enzyme: Glycerol-3-phosphate dehydrogenase [NAD(+)], cytoplasmic (Gpd1l)
2. Palmityl-CoA + Glycerol 3-phosphate => Coenzyme A + LPA(16:0/0:0); enzyme: Glycerol-3-phosphate acyltransferase 2, mitochondrial (Gpat2)
3. LPA(16:0/0:0) + Palmitoleyl-CoA => Coenzyme A + PA(16:0/16:1(9Z)); enzyme: 1-acylglycerol-3-phosphate O-acyltransferase 1
4. Transport: PA(16:0/16:1(9Z)) [Mitochondrial Outer Membrane] => PA(16:0/16:1(9Z)) [Mitochondrial Inner Membrane]
5. Cytidine triphosphate + PA(16:0/16:1(9Z)) => CDP-DG(16:0/16:1(9Z)) + Pyrophosphate; enzyme: Phosphatidate cytidylyltransferase (Cds2); EC 2.7.7.41
6. CDP-DG(16:0/16:1(9Z)) + Glycerol 3-phosphate => PGP(16:0/16:1(9Z)) + Cytidine monophosphate; enzyme: CDP-diacylglycerol--glycerol-3-phosphate 3-phosphatidyltransferase (Pgs1); EC 2.7.8.5
7. PGP(16:0/16:1(9Z)) + Water => PG(16:0/16:1(9Z)) + Phosphate; enzyme: Phosphatidylglycerophosphatase and protein-tyrosine phosphatase 1 (Ptpmt1)
8. PG(16:0/16:1(9Z)) + CDP-DG(16:1(9Z)/22:6(4Z,7Z,10Z,13Z,16Z,19Z)) => Cytidine monophosphate + CL(16:0/16:1(9Z)/16:1(9Z)/22:6(4Z,7Z,10Z,13Z,16Z,19Z)); enzyme: Cardiolipin synthase (CMP-forming) (Crls1)

Linked pathways
Glycolysis via Dihydroxyacetone phosphate